Peptidoglycan biosynthesis in Staphylococcus sp. SM9054
Subsystem of 2807624.3 (emmamglass/PATHGENN), a genome-scale metabolic model of Staphylococcus sp. SM9054. It holds 7 reactions and 10 genes.
The model file names no subsystems; reactions are grouped by the subsystem or pathway that their identifiers have in BiGG, VMH, KEGG or MetaCyc, so a group may be only a fragment of its pathway.
The model names genes by KEGG entries, such as sac:SACOL1452. These are probably homologs, not this organism's own genes.

1. Undecaprenyl-diphosphate phosphohydrolase, EC 3.6.1.27
   Bactoprenyl diphosphate + H2O => Undecaprenylphosphate + Phosphate + 2 H+  (cytosol)
   Genes: sac:SACOL1452 or marr:BKP56_04520 or sax:USA300HOU_0706

2. Udpmurac(Oyl-L-Ala-D-Gamma-Glu-L-Lys-D-Ala-D-Ala):Undecaprenyl-Phosphate Phospho-N-Acetylmuramoyl-Pentapeptide-Transferase, EC 2.7.8.13
   UDPMurAc(oyl-L-Ala-D-gamma-Glu-L-Lys-D-Ala-D-Ala) + Undecaprenylphosphate <=> MurAc(oyl-L-Ala-D-gamma-Glu-L-Lys-D-Ala-D-Ala)-diphospho- undecaprenol + UMP  (cytosol)
   Genes: sau:SA1025

3. Udp-N-Acetylmuramoyl-L-Alanyl-Gamma-D-Glutamyl-Meso-2,6-Diaminopimeloyl-D-Alanyl-D-Alanine:Undecaprenyl-Phosphate Phospho-N-Acetylmuramoyl-Pentapeptide-Transferase, EC 2.7.8.13
   Undecaprenylphosphate + UDP-N-acetylmuramoyl-L-alanyl-D-glutamyl-6-carboxy-L-lysyl-D-alanyl- D-alanine <=> UMP + Undecaprenyl-diphospho-N-acetylmuramoyl-L-alanyl-D-glutamyl-meso-2-6-diaminopimeloyl-D-alanyl-D-alanine  (cytosol)
   Genes: sau:SA1025

4. Udp-N-Acetyl-D-Glucosamine:Undecaprenyl-Diphospho-N-Acetylmuramoyl-L-Alanyl-Gamma-D-Glutamyl-Meso-2,6-Diaminopimeloyl-D-Alanyl-D-Alanine 4-Beta-N-Acetylglucosaminlytransferase, EC 2.4.1.227
   Undecaprenyl-diphospho-N-acetylmuramoyl-L-alanyl-D-glutamyl-meso-2-6-diaminopimeloyl-D-alanyl-D-alanine + UDP-N-acetylglucosamine <=> Undecaprenyl-diphospho-N-acetylmuramoyl--N-acetylglucosamine-L-ala-D-glu-meso-2-6-diaminopimeloyl-D-ala-D-ala + UDP  (cytosol)
   Genes: sam:MW1307

5. Udp-N-Acetyl-D-Glucosamine:N-Acetyl-Alpha-D-Muramyl(Oyl-L-Ala-Gamma-D-Glu-L-Lys-D-Ala-D-Ala)-Diphosphoundecaprenol 4-Beta-N-Acetylglucosaminlytransferase, EC 2.4.1.227
   MurAc(oyl-L-Ala-D-gamma-Glu-L-Lys-D-Ala-D-Ala)-diphospho- undecaprenol + UDP-N-acetylglucosamine <=> Undecaprenyl-diphospho-N-acetylmuramoyl-(N-acetylglucosamine)-L-alanyl-gamma-D-glutamyl-L-lysyl-D-alanyl-D-alanine + UDP  (cytosol)
   Genes: sam:MW1307

6. Udp-N-Acetylmuramoyl-L-Alanyl-D-Glutamate:L-Lysine Gamma-Ligase (Adp-Forming), EC 6.3.2.7
   UDP-N-acetylmuramoyl-L-alanyl-D-glutamate + ATP + L-Lysine => UDP-N-acetylmuramoyl-L-alanyl-D-glutamyl-L-lysine + ADP + Phosphate + H+  (cytosol)
   Genes: sau:SA0876

7. Udp-N-Acetylmuramoyl-L-Alanyl-D-Glutamyl-L-Lysine:Alanyl-D-Alanine Ligase (Adp-Forming), EC 6.3.2.10
   UDP-N-acetylmuramoyl-L-alanyl-D-glutamyl-L-lysine + ATP + Ala-Ala <=> UDP-N-acetylmuramoyl-L-alanyl-D-glutamyl-L-lysyl-D-alanyl-D-alanine + ADP + Phosphate + H+  (cytosol)
   Genes: sau:SA1886 or hmo:HM1_1592 or slac:SKTS_14590 or halk:CUU95_12670